One subsystem of 521393.3 (emmamglass/ProbioticsAndWomensHealth), a genome-scale metabolic model of Actinomyces timonensis DSM 23838: 8 reactions and 10 genes.
The model file names no subsystems; reactions are grouped by the subsystem or pathway that their identifiers have in BiGG, VMH, KEGG or MetaCyc, so a group may be only a fragment of its pathway.
Identifiers like slac:SKTS_14590 are KEGG genes, often of other species, which seem to stand in for this genome's matching genes.

reaction | equation | compartment | EC | gene rule | PMID
Udp-N-Acetylmuramoyl-L-Alanyl-D-Glutamyl-L-Lysine:Alanyl-D-Alanine Ligase (Adp-Forming) | UDP-N-acetylmuramoyl-L-alanyl-D-glutamyl-L-lysine + ATP + Ala-Ala <-> UDP-N-acetylmuramoyl-L-alanyl-D-glutamyl-L-lysyl-D-alanyl-D-alanine + ADP + Phosphate + H+ | cytosol | 6.3.2.10 | slac:SKTS_14590 or hmo:HM1_1592 or actc:CHIBA101_0979 | -
Undecaprenyl-diphosphate phosphohydrolase | Bactoprenyl diphosphate + H2O -> Phosphate + 2 H+ + Undecaprenylphosphate | cytosol | 3.6.1.27 | asla:NCTC11923_00746 or psed:DM292_00360 or actc:CHIBA101_1911 or pleo:OHA_1_03210 | -
Udpmurac(Oyl-L-Ala-D-Gamma-Glu-L-Lys-D-Ala-D-Ala):Undecaprenyl-Phosphate Phospho-N-Acetylmuramoyl-Pentapeptide-Transferase | UDPMurAc(oyl-L-Ala-D-gamma-Glu-L-Lys-D-Ala-D-Ala) + Undecaprenylphosphate <-> MurAc(oyl-L-Ala-D-gamma-Glu-L-Lys-D-Ala-D-Ala)-diphospho- undecaprenol + UMP | cytosol | 2.7.8.13 | actp:B6G06_05680 | -
Udp-N-Acetylmuramoyl-L-Alanyl-Gamma-D-Glutamyl-Meso-2,6-Diaminopimeloyl-D-Alanyl-D-Alanine:Undecaprenyl-Phosphate Phospho-N-Acetylmuramoyl-Pentapeptide-Transferase | Undecaprenylphosphate + UDP-N-acetylmuramoyl-L-alanyl-D-glutamyl-6-carboxy-L-lysyl-D-alanyl- D-alanine <-> Undecaprenyl-diphospho-N-acetylmuramoyl-L-alanyl-D-glutamyl-meso-2-6-diaminopimeloyl-D-alanyl-D-alanine + UMP | cytosol | 2.7.8.13 | actp:B6G06_05680 | -
Udp-N-Acetyl-D-Glucosamine:Undecaprenyl-Diphospho-N-Acetylmuramoyl-L-Alanyl-Gamma-D-Glutamyl-Meso-2,6-Diaminopimeloyl-D-Alanyl-D-Alanine 4-Beta-N-Acetylglucosaminlytransferase | Undecaprenyl-diphospho-N-acetylmuramoyl-L-alanyl-D-glutamyl-meso-2-6-diaminopimeloyl-D-alanyl-D-alanine + UDP-N-acetylglucosamine <-> Undecaprenyl-diphospho-N-acetylmuramoyl--N-acetylglucosamine-L-ala-D-glu-meso-2-6-diaminopimeloyl-D-ala-D-ala + UDP | cytosol | 2.4.1.227 | actp:B6G06_05665 or lxy:O159_16300 | -
Udp-N-Acetyl-D-Glucosamine:N-Acetyl-Alpha-D-Muramyl(Oyl-L-Ala-Gamma-D-Glu-L-Lys-D-Ala-D-Ala)-Diphosphoundecaprenol 4-Beta-N-Acetylglucosaminlytransferase | UDP-N-acetylglucosamine + MurAc(oyl-L-Ala-D-gamma-Glu-L-Lys-D-Ala-D-Ala)-diphospho- undecaprenol <-> Undecaprenyl-diphospho-N-acetylmuramoyl-(N-acetylglucosamine)-L-alanyl-gamma-D-glutamyl-L-lysyl-D-alanyl-D-alanine + UDP | cytosol | 2.4.1.227 | actp:B6G06_05665 or lxy:O159_16300 | -
UDP-N-acetylmuramoyl-L-alanyl-D-glutamate:L-lysine ligase | ATP + L-Lysine + UDP-N-acetylmuramoyl-L-alanyl-D-glutamate -> UDP-N-acetylmuramoyl-L-alanyl-gamma-D-glutamyl-L-lysine + ADP + Phosphate + H+ | cytosol | 6.3.2.7 | - | -
UDP-N-acetylmuramoyl-L-alanyl-D-glutamyl-L-lysine:alanyl-D-alanine | ATP + Ala-Ala + UDP-N-acetylmuramoyl-L-alanyl-gamma-D-glutamyl-L-lysine -> UDPMurAc(oyl-L-Ala-D-gamma-Glu-L-Lys-D-Ala-D-Ala) + ADP + Phosphate + H+ | cytosol | 6.3.2.10 | - | -

Subsystem: Peptidoglycan biosynthesis